Biotin metabolism in Bacteroides ovatus (metagenomic species pangenome msp_0007)
Subsystem of Gut microbiome atlas model msp_0007, a genome-scale metabolic model of Bacteroides ovatus (metagenomic species pangenome msp_0007). It holds 6 reactions.
The model file names no subsystems; reactions are grouped by the subsystem or pathway that their identifiers have in BiGG, VMH, KEGG or MetaCyc, so a group may be only a fragment of its pathway.

- PPi + Biotinyl-5-AMP → ATP + H+ + BIOT in the cytosol. Biotin:CoA ligase (AMP-forming) (EC 6.2.1.11, 6.3.4.9, 6.3.4.10, 6.3.4.11, 6.3.4.15), no gene assigned.
- ATP + CO2 + 7-8-Diaminononanoate → ADP + Phosphate + 3 H+ + Dethiobiotin in the cytosol. 7,8-Diaminononanoate:carbon-dioxide cyclo-ligase (EC 6.3.3.3), no gene assigned.
- ATP + CoA + H+ + Pimelate → PPi + AMP + Pimeloyl-CoA in the cytosol. 6-Carboxyhyxanoate:CoA ligase (AMP-forming) (EC 6.2.1.14), no gene assigned.
- L-Alanine + H+ + Pimeloyl-CoA → CoA + CO2 + 8-Amino-7-oxononanoate in the cytosol. 6-Carboxyhexanoyl-CoA:L-alanine C-carboxyhexanoyltransferase (EC 2.3.1.47), no gene assigned.
- 7-8-Diaminononanoate + S-Adenosyl-4-methylthio-2-oxobutanoate → S-Adenosyl-L-methionine + 8-Amino-7-oxononanoate in the cytosol. S-Adenosyl-L-methionine:8-amino-7-oxononanoate aminotransferase (EC 2.6.1.62), no gene assigned.
- Biotinyl-5-AMP + Apo-[carboxylase] → AMP + Holo-[carboxylase] in the cytosol. Biotinyl-5'-AMP:apo-[carboxylase] ligase (AMP-forming) (EC 6.3.4.9, 6.3.4.10, 6.3.4.11, 6.3.4.15), no gene assigned.